Reactions with no subsystem in Lactobacillus antri DSM 16041
Subsystem of EMBL GEMs Lactobacillus antri DSM 16041, a genome-scale metabolic model of Lactobacillus antri DSM 16041. It holds 14 reactions and 9 genes.

1. Arsenate reductase (thioredoxin), EC 1.20.4.4
   Arsenate + Reduced thioredoxin => Arsenite + H2O + Oxidized thioredoxin  (cytosol)
   Genes: WP_003669793.1

2. LL-diaminopimelate aminotransferase, EC 2.6.1.83
   LL-2,6-Diaminoheptanedioate + 2-Oxoglutarate => L-Glutamate + H+ + H2O + 2,3,4,5-Tetrahydrodipicolinate  (cytosol)

3. Biomass reaction
   0.000215957 10-Formyltetrahydrofolate + 0.497466 L-Alanine + 0.000215957 S-Adenosyl-L-methionine + 0.286451 L-Arginine + 0.233442 L-Asparagine + 0.233442 L-Aspartate + 52.4155 ATP + 0.00504062 Calcium + 0.00504062 Chloride + 0.000557809 Coenzyme A + 9.68419e-05 Co2+ + 0.129292 CTP + 0.000686609 Cu2+ + 0.0886878 L-Cysteine + 0.0253397 DATP + 0.0261638 DCTP + 0.0261638 DGTP + 0.0253397 DTTP + 0.000215957 Flavin adenine dinucleotide oxidized + 0.00650293 Fe2+ + 0.00756142 Fe3+ + 0.254849 L-Glutamine + 0.254849 L-Glutamate + 0.59329 Glycine + 0.208303 GTP + 47.0666 H2O + 0.0917461 L-Histidine + 0.281354 L-Isoleucine + 0.189029 Potassium + 0.436303 L-Leucine + 0.332324 L-Lysine + 0.148832 L-Methionine + 0.00840103 Magnesium + 0.000215957 5,10-Methylenetetrahydrofolate + 0.000669178 Mn2+ + 9.68419e-05 Menaquinol 8 + 0.00177318 Nicotinamide adenine dinucleotide + 0.000432883 Nicotinamide adenine dinucleotide phosphate + 0.179414 L-Phenylalanine + 0.214074 L-Proline + 0.000215957 Pyridoxal 5'-phosphate + 0.000215957 Riboflavin + 0.208977 L-Serine + 0.004201 Sulfate + 0.000215957 5,6,7,8-Tetrahydrofolate + 0.000215957 Thiamine diphosphate + 0.245675 L-Threonine + 0.0550478 L-Tryptophan + 0.133541 L-Tyrosine + 0.0968419 Undecaprenyl-diphospho-N-acetylmuramoyl-(N-acetylglucosamine)-L-ala-D-glu-meso-2,6-diaminopimeloyl-D-ala-D-ala + 0.139553 UTP + 0.409798 L-Valine + 0.000330231 Zinc => 52.2462 ADP + 52.2462 H+ + 52.242 Phosphate + 0.749462 Diphosphate  (cytosol)

4. NAD(P)H-flavin oxidoreductase, EC 1.5.1.39
   Reduced FMN + Nicotinamide adenine dinucleotide phosphate => FMN + H+ + Nicotinamide adenine dinucleotide phosphate - reduced  (cytosol)

5. Hydroxymethylglutaryl CoA synthase (ir), EC 2.3.3.10
   Acetoacetyl-CoA + Acetyl-CoA + H2O => Coenzyme A + H+ + Hydroxymethylglutaryl CoA  (cytosol)
   Genes: WP_007122949.1

6. Hydroxymethylglutaryl CoA reductase (ir), EC 1.1.1.34
   2 H+ + 2 Nicotinamide adenine dinucleotide phosphate - reduced + Hydroxymethylglutaryl CoA => Coenzyme A + 2 Nicotinamide adenine dinucleotide phosphate + R Mevalonate  (cytosol)
   Genes: WP_007124852.1

7. HOPNTAL3, EC 4.1.3.39
   4-Hydroxy-2-oxopentanoate => Acetaldehyde + Pyruvate  (cytosol)

8. Alcohol dehydrogenase (ethanol, NADP), EC 1.1.1.71
   Acetaldehyde + H+ + Nicotinamide adenine dinucleotide phosphate - reduced => Ethanol + Nicotinamide adenine dinucleotide phosphate  (cytosol)
   Genes: WP_007124381.1

9. IMP cyclohydrolase, EC 3.5.4.10
   5-Formamido-1-(5-phospho-D-ribosyl)imidazole-4-carboxamide => H2O + IMP  (cytosol)
   Genes: WP_007123585.1

10. Acetohydroxy acid isomeroreductase, EC 1.1.1.86
   (S)-2-Acetolactate + H+ + Nicotinamide adenine dinucleotide phosphate - reduced => (R)-2,3-Dihydroxy-3-methylbutanoate + Nicotinamide adenine dinucleotide phosphate  (cytosol)
   Genes: WP_007123603.1

11. Nicotinate phosphoribosyltransferase
   Nicotinate D-ribonucleotide + Diphosphate <=> H+ + Nicotinate + 5-Phospho-alpha-D-ribose 1-diphosphate  (cytosol)
   Genes: WP_007124383.1

12. Phosphoglycerate mutase, EC 5.4.2.12
   3-Phospho-D-glycerate <=> D-Glycerate 2-phosphate  (cytosol)
   Genes: WP_007123927.1

13. SCYSSL
   2 Reduced glutathione + S-Sulfo-L-cysteine <=> L-Cysteine + Oxidized glutathione + H+ + Sulfite  (cytosol)

14. Cysteine lyase (nadph)
   L-Cysteine + H+ + Nicotinamide adenine dinucleotide phosphate - reduced => L-Alanine + Hydrogen sulfide + Nicotinamide adenine dinucleotide phosphate  (cytosol)
   Genes: WP_040459083.1

Genes: WP_007124381.1, WP_003669793.1, WP_040459083.1, WP_007124852.1, WP_007122949.1, WP_007123585.1, WP_007123603.1, WP_007124383.1, WP_007123927.1